AGORA2 Escherichia coli KTE231: Reactions with no subsystem
Organism: Escherichia coli KTE231
41 reactions and 20 genes.

1. ATP synthase (four protons for one ATP), periplasmatic (ATPS4pp)
   ADP [cytosol] + 4 H+ [periplasm] + phosphate [cytosol] → ATP [cytosol] + H2O [cytosol] + 3 H+ [cytosol]

2. cytochrome oxidase bd (ubiquinol-8: 2 protons), periplasmatic (CYTBDpp)
   2 H+ [cytosol] + 0.5 O2 [cytosol] + Ubiquinol-8 [cytosol] → H2O [cytosol] + 2 H+ [periplasm] + Ubiquinone-8 [cytosol]

3. formate dehydrogenase (quinone-8: 2 protons), periplasmatic (FDH2pp)
   Formate [cytosol] + 3 H+ [cytosol] + Ubiquinone-8 [cytosol] → CO2 [cytosol] + 2 H+ [periplasm] + Ubiquinol-8 [cytosol]

4. FMNH2-dependent monooxygenase (FDMO), EC 1.14.14.5
   Reduced FMN + Isethionic acid + O2 → FMN + glycolaldehyde + H2O + H+ + Sulfite  (cytosol)
   Genes: WP_000055959.1 or WC9_RS19175
   MetaNetX MNXR82815

5. FMNH2-dependent monooxygenase (methanesulfonate) (FDMO2), EC 1.14.14.34, 1.14.14.5, 1.14.14.
   Reduced FMN + methanesulfonate + O2 → formaldehyde + FMN + H2O + H+ + Sulfite  (cytosol)
   Genes: WC9_RS19175 or WP_000055959.1
   MetaNetX MNXR82816

6. FMNH2-dependent monooxygenase (ethanesulfonate) (FDMO3)
   ethanesulfonate + Reduced FMN + O2 → Acetaldehyde + FMN + H2O + H+ + Sulfite  (cytosol)
   Genes: WC9_RS19175 or WP_000055959.1
   MetaNetX MNXR82817

7. FMNH2-dependent monooxygenase (butanesulfonate) (FDMO4), EC 1.14.14.5
   butanesulfonate + Reduced FMN + O2 → Butanal + FMN + H2O + H+ + Sulfite  (cytosol)
   Genes: WC9_RS19175 or WP_000055959.1
   MetaNetX MNXR82818

8. FMN-dependent monooxygenase (hexanesulfonate) (FDMO5)
   Reduced FMN + hexanesulfonate + O2 → FMN + H2O + H+ + hexanal + Sulfite  (cytosol)
   Genes: WP_000055959.1 or WC9_RS19175
   MetaNetX MNXR94327

9. FMNH2-dependent monooxygenase (sulfoacetate) (FDMO6)
   Reduced FMN + O2 + sulfoacetate → FMN + glyoxylate + H2O + H+ + Sulfite  (cytosol)
   Genes: WP_000055959.1 or WC9_RS19175
   MetaNetX MNXR82820

10. Fe2 NAD oxidoreductase (FE2DH)
   2 Fe2+ + H+ + NAD+ ⇌ 2 Fe3+ + NADH  (cytosol)
   Genes: WC9_RS19830
   MetaNetX MNXR7459

11. bio1
   0.0030965 10-Formyltetrahydrofolate + 0.0030965 2-Demethylmenaquinone 8 + 0.0030965 5-Methyltetrahydrofolate + 0.0030965 acyl carrier protein + 0.025011 Peptidoglycan polymer (n subunits) + 0.0030965 Adenosylcobalamin + 0.42793 L-alanine + 0.0030965 S-Adenosyl-L-methionine + 0.2467 L-arginine + 0.20083 L-asparagine + 0.20083 L-aspartate + 40.1102 ATP + 0.0030965 calcium(2+) + 0.0030965 Chloride + 0.010648 cardiolipin (tetraoctadecanoyl, n-C18:0) + 0.010648 cardiolipin (14-methyl-hexadecanoyl, anteiso-C17) + 0.010648 cardiolipin (15-methyl-hexadecanoyl, iso-C17) + 0.0030965 CoA + 0.0030965 Co2+ + 0.025011 core oligosaccharide lipid A + 0.084104 CTP + 0.0030965 Cu2+ + 0.076147 L-cysteine + 0.015764 dATP + 0.016277 dCTP + 0.016277 dGTP + DNA replication + 0.02504 dTDP-L-rhamnose + 0.015764 dTTP + 0.0030965 FAD + 0.0030965 Fe2+ + 0.0030965 Fe3+ + 0.21909 L-glutamine + 0.21909 L-glutamate + 0.50987 Glycine + 0.0030965 Reduced glutathione + 0.13541 GTP + 35.5403 H2O + 0.079264 L-histidine + 0.2418 L-isoleucine + 0.0030965 potassium + 0.02504 KDO(2)-lipid IV(A) with laurate + 0.37539 L-leucine + 0.28544 L-lysine + 0.1278 L-methionine + 0.0030965 magnesium + 0.0030965 Mn2+ + 0.0030965 Menaquinone 8 + 0.0030965 NAD+ + 0.0030965 NADP+ + 0.010648 phosphatidylethanolamine (dioctadecanoyl, n-C18:0) + 0.010648 Phosphatidylethanolamine (14-methyl-hexadecanoyl, anteiso-C17) + 0.010648 Phosphatidylethanolamine (15-methyl-hexadecanoyl, iso-C17) + 0.010648 Phosphatidylglycerol (dioctadecanoyl, n-C18:0) + 0.010648 Phosphatidylglycerol (14-methyl-hexadecanoyl, anteiso-C17) + 0.010648 Phosphatidylglycerol (15-methyl-hexadecanoyl, iso-C17) + 0.15452 L-phenylalanine + 0.0030965 Protoheme + 0.18435 L-proline + Protein biosynthesis + 0.0030965 Putrescine + 0.0030965 Pyridoxal 5-phosphate + 0.0030965 Ubiquinone-8 + 0.0030965 Riboflavin + RNA transcription + 0.17946 L-serine + 0.0030965 Siroheme + 0.0030965 sulfate + 0.0030965 Spermidine + 0.0030965 5,6,7,8-Tetrahydrofolate + 0.0030965 Thiamine diphosphate + 0.21107 L-threonine + 0.047202 L-tryptophan + 0.12068 L-tyrosine + 0.025011 Undecaprenyl diphosphate + 0.090832 UTP + 0.35223 L-valine + 0.0030965 Zinc → 0.025011 Peptidoglycan polymer (n-1 subunits) + 40 ADP + 0.0030965 apoprotein + Produced biomass + 0.0030965 Cobinamide + 0.0030965 5,6-Dimethylbenzimidazole + 40 H+ + 39.9969 phosphate + 0.4846 Diphosphate  (cytosol)

12. flavin reductase (NAD) (FLVRx), EC 1.5.1.36, 1.5.1.41
   H+ + NADH + Riboflavin → NAD+ + Reduced riboflavin  (cytosol)
   Genes: WC9_RS22405
   MetaNetX MNXR82867

13. frdo (FRDO), EC 1.18.1.2
   Reduced ferredoxin + NADP+ → Oxidized ferredoxin + H+ + NADPH  (cytosol)
   Genes: WC9_RS03535 or WP_000796330.1 or WP_001287010.1

14. hydrogen:ferredoxin oxidoreductase (HYD4), EC 1.12.7.2
   Reduced ferredoxin → Oxidized ferredoxin + Hydrogen  (cytosol)

15. hydrogenase (ubiquinone-8: 2 protons), periplasmatic (HYD1pp)
   Hydrogen [cytosol] + 2 H+ [cytosol] + Ubiquinone-8 [cytosol] → 2 H+ [periplasm] + Ubiquinol-8 [cytosol]

16. Hydrogenase (menaquinone8: 2 protons), periplasmatic (HYD2pp)
   Hydrogen [cytosol] + 2 H+ [cytosol] + Menaquinone 8 [cytosol] → 2 H+ [periplasm] + Menaquinol 8 [cytosol]

17. Cytochrome oxidase, proton pump (Menaquinol), periplasmatic (CYOmqpp)
   4 H+ [cytosol] + Menaquinol 8 [cytosol] + 0.5 O2 [cytosol] → H2O [cytosol] + 4 H+ [periplasm] + Menaquinone 8 [cytosol]

18. NADH dehydrogenase (menaquinone-8 & 0 protons) (NADH10), EC 1.6.5.3
   H+ + Menaquinone 8 + NADH → Menaquinol 8 + NAD+  (cytosol)
   Genes: WP_000211045.1 or WC9_RS18430
   MetaNetX MNXR83428

19. cytochrome oxidase bd (menaquinol-8: 2 protons), periplasmatic (CYTBD2pp)
   2 H+ [cytosol] + Menaquinol 8 [cytosol] + 0.5 O2 [cytosol] → H2O [cytosol] + 2 H+ [periplasm] + Menaquinone 8 [cytosol]

20. Dimethyl sulfoxide reductase (Menaquinol 8) (DMSOR1), EC 1.8.5.3
   Dimethyl sulfoxide + Menaquinol 8 → Dimethyl sulfide + H2O + Menaquinone 8  (cytosol)
   Genes: WC9_RS19375 and WC9_RS19370 and WC9_RS19380
   MetaNetX MNXR26703

21. Dimethyl sulfoxide reductase (Menaquinol), periplasmatic (DMSORmqpp)
   Dimethyl sulfoxide [periplasm] + Menaquinol 8 [cytosol] → Dimethyl sulfide [periplasm] + H2O [periplasm] + Menaquinone 8 [cytosol]

22. Ammonia-forming cytochrome c nitrite reductase, periplasmic (Menaquinol), periplasmatic (NO2rPmqpp)
   2 H+ [periplasm] + 3 Menaquinol 8 [cytosol] + Nitrite [periplasm] → 2 H2O [periplasm] + 3 Menaquinone 8 [cytosol] + Ammonium [periplasm]

23. Nitrate reductase (Menaquinol-8), periplasmatic (NO3R2pp)
   2 H+ [cytosol] + Menaquinol 8 [cytosol] + Nitrate [cytosol] → H2O [cytosol] + 2 H+ [periplasm] + Menaquinone 8 [cytosol] + Nitrite [cytosol]

24. nitrite Reductase (NADH) (NTRIR2x), EC 1.7.1.15
   5 H+ + 3 NADH + Nitrite → 2 H2O + 3 NAD+ + Ammonium  (cytosol)
   Genes: 1169323.3.3650_50.peg
   MetaNetX MNXR83471

25. Nitrite reductase (NADP) (NTRIR2y), EC 1.7.1.4
   5 H+ + 3 NADPH + Nitrite → 2 H2O + 3 NADP+ + Ammonium  (cytosol)
   Genes: 1169323.3.3650_50.peg
   MetaNetX MNXR83472

26. Cytochrome c nitrite reductase (NTRIR5), EC 1.7.2.2
   6 Ferricytochrome c + 2 H2O + Ammonium ⇌ 6 Ferrocytochrome C + 8 H+ + Nitrite  (cytosol)
   Genes: WC9_RS27870 or WC9_RS02770
   MetaNetX MNXR93873

27. Respiratory nitrate reductase, periplasmic (Menaquinol), periplasmatic (NO3rPmqpp)
   Menaquinol 8 [cytosol] + Nitrate [periplasm] → H2O [periplasm] + Menaquinone 8 [cytosol] + Nitrite [periplasm]

28. Ammonia-forming cytochrome c nitrite reductase, periplasmic (Ubiquinol), periplasmatic (NO2rPuqpp)
   2 H+ [periplasm] + Nitrite [periplasm] + 3 Ubiquinol-8 [cytosol] → 2 H2O [periplasm] + Ammonium [periplasm] + 3 Ubiquinone-8 [cytosol]

29. Trimethylamine N-oxide reductase (menaquinol 8) (TMAOR1), EC 1.6.6.9
   H+ + Menaquinol 8 + Trimethylamine N-oxide → H2O + Menaquinone 8 + trimethylamine  (cytosol)
   Genes: WC9_RS19375 and WC9_RS19370 and WC9_RS19380
   MetaNetX MNXR26708

30. Trimethylamine N-oxide reductase menaquinol 8 (extracellular) irreversible, periplasmatic (TMAOR1epp)
   H+ [periplasm] + Menaquinol 8 [cytosol] + Trimethylamine N-oxide [periplasm] → H2O [periplasm] + Menaquinone 8 [cytosol] + trimethylamine [periplasm]

31. Trimethylamine N-oxide reductase demethylmenaquinol 8 (extracellular), periplasmatic (TMAOR2epp)
   2-Demethylmenaquinol 8 [cytosol] + H+ [periplasm] + Trimethylamine N-oxide [periplasm] ⇌ 2-Demethylmenaquinone 8 [cytosol] + H2O [periplasm] + trimethylamine [periplasm]

32. Hydrogenase (Demethylmenaquinone-8: 2 protons) (HYD3), EC 1.12.99.6
   2-Demethylmenaquinone 8 + Hydrogen → 2-Demethylmenaquinol 8  (cytosol)
   Genes: (WC9_RS08395 or WC9_RS19020) and (WC9_RS08380 or WC9_RS19025)
   MetaNetX MNXR69268

33. Dimethyl sulfoxide reductase (Demethylmenaquinol 8) (DMSOR2), EC 1.8.5.3
   2-Demethylmenaquinol 8 + Dimethyl sulfoxide → 2-Demethylmenaquinone 8 + Dimethyl sulfide + H2O  (cytosol)
   Genes: WC9_RS19380 and WC9_RS19370 and WC9_RS19375
   MetaNetX MNXR26772

34. NADH dehydrogenase (demethylmenaquinone-8 & 0 protons) (NADH9), EC 1.6.5.3
   2-Demethylmenaquinone 8 + H+ + NADH → 2-Demethylmenaquinol 8 + NAD+  (cytosol)
   Genes: WP_000211045.1 or WC9_RS18430
   MetaNetX MNXR26765

35. Dimethyl sulfoxide reductase (2-demethylmenaquinone), periplasmatic (DMSORdmqpp)
   2-Demethylmenaquinol 8 [cytosol] + Dimethyl sulfoxide [periplasm] → 2-Demethylmenaquinone 8 [cytosol] + Dimethyl sulfide [periplasm] + H2O [periplasm]

36. Trimethylamine N-oxide reductase (demethylmenaquinol 8) (TMAOR2), EC 1.6.6.9
   2-Demethylmenaquinol 8 + H+ + Trimethylamine N-oxide → 2-Demethylmenaquinone 8 + H2O + trimethylamine  (cytosol)
   Genes: WC9_RS19380 and WC9_RS19370 and WC9_RS19375
   MetaNetX MNXR26771

37. NADH dehydrogenase (ubiquinone-8 ) (NADH5), EC 1.6.5.3
   H+ + NADH + Ubiquinone-8 → NAD+ + Ubiquinol-8  (cytosol)
   Genes: WP_000211045.1 or WC9_RS18430
   MetaNetX MNXR83430

38. NADH dehydrogenase (ubiquinone-8 & 3.5 protons), periplasmatic (NADH6pp)
   4.5 H+ [cytosol] + NADH [cytosol] + Ubiquinone-8 [cytosol] → 3.5 H+ [periplasm] + NAD+ [cytosol] + Ubiquinol-8 [cytosol]

39. Nitrate reductase (Ubiquinol-8), periplasmatic (NO3R1pp)
   2 H+ [cytosol] + Nitrate [cytosol] + Ubiquinol-8 [cytosol] → H2O [cytosol] + 2 H+ [periplasm] + Nitrite [cytosol] + Ubiquinone-8 [cytosol]

40. Respiratory nitrate reductase, periplasmic (Ubiquinol), periplasmatic (NO3rPuqpp)
   Nitrate [periplasm] + Ubiquinol-8 [cytosol] → H2O [periplasm] + Nitrite [periplasm] + Ubiquinone-8 [cytosol]

41. sn-glycerol 3-phosphate:quinone oxidoreductase (SNG3PQOR)
   Glycerol 3-phosphate + Chinone ⇌ Dihydroxyacetone phosphate + Hydroquinone  (cytosol)
   Genes: WP_000448129.1